AGORA2 Escherichia coli P0298942 7: Vitamin B6 metabolism
Organism: Escherichia coli P0298942 7
14 reactions and 14 genes.

- D-Erythrose 4-phosphate + H2O + NAD+ ⇌ 4-Phospho-D-erythronate + 2 H+ + NADH in the cytosol. Erythrose 4-phosphate dehydrogenase (EC 1.2.1.72), encoded by 1116144.3.1553.peg.
- 4-Phospho-D-erythronate + NAD+ ⇌ H+ + NADH + 2-Oxo-3-hydroxy-4-phosphobutanoate in the cytosol. Erythronate 4-phosphate (4per) dehydrogenase (EC 1.1.1.290), encoded by 1116144.3.1126_4.peg or 1116144.3.2625_3.peg.
- L-glutamate + 2-Oxo-3-hydroxy-4-phosphobutanoate ⇌ 2-Oxoglutarate + O-Phospho-4-hydroxy-L-threonine in the cytosol. O-Phospho-4-hydroxy-L-threonine:2-oxoglutarate aminotransferase (EC 2.6.1.52), encoded by 1116144.3.1001.peg.
- H2O + O-Phospho-4-hydroxy-L-threonine → 4-Hydroxy-L-threonine + phosphate in the cytosol. 4-Hydroxy-L-threonine synthase (EC 4.2.3.1), encoded by ECP02989427_RS23990.
- NAD+ + O-Phospho-4-hydroxy-L-threonine ⇌ 2-Amino-3-oxo-4-phosphonooxybutyrate + H+ + NADH in the cytosol. NAD-dependent threonine 4-phosphate dehydrogenase (EC 1.1.1.262), encoded by 1116144.3.38_6.peg.
- 2-Amino-3-oxo-4-phosphonooxybutyrate + H+ → 3-Amino-2-oxopropyl phosphate + CO2 in the cytosol. 4-hydroxythreonine-4-phosphate dehydrogenase (EC 1.1.1.262), no gene assigned.
- 3-Amino-2-oxopropyl phosphate + 1-deoxy-D-xylulose 5-phosphate → 2 H2O + H+ + Pyridoxine 5-phosphate + phosphate in the cytosol. pyridoxine 5-phosphate synthase (EC 2.6.99.2), encoded by 1116144.3.2721.peg.
- O2 + Pyridoxine 5-phosphate → Hydrogen peroxide + Pyridoxal 5-phosphate in the cytosol. Pyridoxine 5-Phosphate Oxidase (EC 1.4.3.5), encoded by 1116144.3.1752.peg.
- H2O + Pyridoxal 5-phosphate → phosphate + Pyridoxal in the cytosol. Pyridoxal 5-Phosphate Phosphatase (EC 3.1.3.74), encoded by 1116144.3.811_16.peg.
- ATP + Pyridoxal → ADP + H+ + Pyridoxal 5-phosphate in the cytosol. Pyridoxal Kinase (EC 2.7.1.35), encoded by 1116144.3.1750_11.peg or 1116144.3.2503_11.peg.
- NAD+ + Pyridoxine 5-phosphate → H+ + NADH + Pyridoxal 5-phosphate in the cytosol. pyridoxine 5-phosphate oxidase (anaerboic (EC 1.4.3.5), no gene assigned.
- ATP + Pyridoxamine → ADP + H+ + Pyridoxamine 5-phosphate in the cytosol. Pyridoxamine Kinase (EC 2.7.1.35), encoded by ECP02989427_RS08875 or ECP02989427_RS12660.
- H2O + O2 + Pyridoxamine 5-phosphate → Hydrogen peroxide + Ammonium + Pyridoxal 5-phosphate in the cytosol. Pyridoxamine 5-Phosphate Oxidase (EC 1.4.3.5), encoded by ECP02989427_RS08885.
- ATP + Pyridoxine → ADP + H+ + Pyridoxine 5-phosphate in the cytosol. Pyridoxine Kinase (EC 2.7.1.35), encoded by ECP02989427_RS08875 or ECP02989427_RS12660.

Genes: ECP02989427_RS23990, 1116144.3.1553.peg, 1116144.3.1001.peg, 1116144.3.1752.peg, 1116144.3.2721.peg, 1116144.3.1126_4.peg, 1116144.3.2625_3.peg, 1116144.3.38_6.peg, ECP02989427_RS08885, ECP02989427_RS08875, ECP02989427_RS12660, 1116144.3.1750_11.peg, 1116144.3.2503_11.peg, 1116144.3.811_16.peg